One subsystem of S1SBMLmodel (csiharath/Mitocore_Calpainopathy), a genome-scale metabolic model of Homo sapiens: 5 reactions and 6 genes.

reaction | equation | compartment | EC | gene rule | PMID
MDH (S)-Malate + NAD+ --> Oxaloacetate + NADH + H+ | NAD + (S)-Malate <-> H + NADH + Oxaloacetate | cytosol | 1.1.1.37 | MDH1 | -
ASPTA L-Aspartate + 2-Oxoglutarate --> Oxaloacetate + L-Glutamate | 2-Oxoglutarate + L-Aspartate <-> L-Glutamate + Oxaloacetate | cytosol | 2.6.1.1 | GOT1 | -
ASPGLUmB MitoCore Glutamate/Aspartate Antiporter (AGC1) - glutamate (in) for aspartate (out) | H [cytosol] + Proton Motive Force [cytosol] + L-Glutamate [cytosol] + L-Aspartate [mitochondrion] -> H [mitochondrion] + Proton Motive Force [mitochondrion] + L-Glutamate [mitochondrion] + L-Aspartate [cytosol] | several | - | SLC25A12 or SLC25A13 | -
ASPTAm L-Aspartate + 2-Oxoglutarate --> Oxaloacetate + L-Glutamate | 2-Oxoglutarate + L-Aspartate <-> L-Glutamate + Oxaloacetate | mitochondrion | 2.6.1.1 | GOT2 | -
AKGMALtm Malate - Oxoglutarate (OGC) Antiporter | 2-Oxoglutarate [mitochondrion] + (S)-Malate [cytosol] <-> 2-Oxoglutarate [cytosol] + (S)-Malate [mitochondrion] | several | - | SLC25A11 | -

Genes: GOT1, MDH1, SLC25A11, SLC25A12, SLC25A13, GOT2

Subsystem: Malate aspartate shuttle